Reactions with no subsystem in Komagataella phaffii GS115 (part 62 of 115)
Subsystem of modelPP_galactosidase (edkerk/pcSecYeastSpecies), a genome-scale metabolic model of Komagataella phaffii GS115. It holds 18090 reactions and 849 genes.

12570. PAS_chr2-2_0230_OG_M1_M8_COPII_TransM_ERGL1B_sec_Sec12p_Sar1p_Shl23p_Lst1p_Bet1p_Bos1p_complex Pre budding complex forming for soluble proteins
   H2O + GTP + PAS_chr2-2_0230_OG_M1_M8 => Phosphate + H+ + GDP + PAS_chr2-2_0230_OG_M1_M8_COP_coated  (endoplasmic reticulum)

12571. PAS chr2-2 0230 OG M1 M9 ERAD misfold sec Kar2p complex
   25 ATP + 25 H2O + PAS_chr2-2_0230_OG_M1_M9 => 25 ADP + 25 Phosphate + 25 H+ + PAS_chr2-2_0230_OG_M1_M9_misf  (endoplasmic reticulum)

12572. PAS chr2-2 0230 OG M1 M9 ERAD2B
   PAS_chr2-2_0230_OG_M1_M9_misf => PAS_chr2-2_0230_OG_M1_M9_misf_G1  (endoplasmic reticulum)

12573. PAS_chr2-2_0230_OG_M1_M9_ER demanosylation_s_ERAD3A_sec_Mns1p_complex
   2 H2O + PAS_chr2-2_0230_OG_M1_M9_misf_G1 => 2 D-Mannose + PAS_chr2-2_0230_OG_M1_M9_misf_G2  (endoplasmic reticulum)

12574. PAS_chr2-2_0230_OG_M1_M9_ERNG_FL_NG_Htm1p_Pdi1P complex ER demanosylation
   2 H2O + PAS_chr2-2_0230_OG_M1_M9_misf_G2 => 2 D-Mannose + PAS_chr2-2_0230_OG_M1_M9_misf_G3  (endoplasmic reticulum)

12575. PAS chr2-2 0230 OG M1 M9 GPImisfoldII
   PAS_chr2-2_0230_OG_M1_M9_misf_G3 => PAS_chr2-2_0230_OG_M1_M9_misf_G4  (endoplasmic reticulum)

12576. PAS chr2-2 0230 OG M1 M9 sec Ubc6p Ubc7p Hrd1p Hrd3p Der1p complex
   PAS_chr2-2_0230_OG_M1_M9_misf_G4 => PAS_chr2-2_0230_OG_M1_M9_misf_G5  (endoplasmic reticulum)

12577. PAS chr2-2 0230 OG M1 M9 ERADM2 sec Ubc6p Ubc7p Doa10p complex
   PAS_chr2-2_0230_OG_M1_M9_misf_G4 => PAS_chr2-2_0230_OG_M1_M9_misf_G5  (endoplasmic reticulum)

12578. PAS chr2-2 0230 OG M1 M9 cycle accumulation
   PAS_chr2-2_0230_OG_M1_M9_misf => PAS_chr2-2_0230_OG_M1_M9_misf2  (endoplasmic reticulum)

12579. PAS chr2-2 0230 OG M1 M9 cycle accumulation sec acc kar2p complex
   250 ATP + 250 H2O + PAS_chr2-2_0230_OG_M1_M9_misf2 => 250 ADP + 250 Phosphate + 250 H+ + PAS_chr2-2_0230_OG_M1_M9_misfolding_acc  (endoplasmic reticulum)

12580. PAS_chr2-2_0238 folding into c
   PAS_chr2-2_0238_peptide => PAS_chr2-2_0238_folding  (cytoplasm)

12581. PAS_chr2-2_0238 Misfolding
   PAS_chr2-2_0238_folding => PAS_chr2-2_0238_misfolding  (cytoplasm)

12582. PAS_chr2-2_0238 Misfolding
   PAS_chr2-2_0238_misfolding => PAS_chr2-2_0238_subunit  (cytoplasm)

12583. r_PAS_chr2-2_0238_subunit_degradation
   925 H2O + 925 ATP + PAS_chr2-2_0238_subunit => 925 H+ + 925 Phosphate + 34 L-Glutamine + 64 L-Glutamate + 925 ADP + 14 L-Methionine + 38 L-Serine + 38 L-Alanine + 43 L-Aspartate + 44 Glycine + 29 L-Asparagine + 42 L-Arginine + 13 L-Tryptophan + 44 L-Phenylalanine + 58 L-Lysine + 22 L-Tyrosine + 30 L-Threonine + 10 L-Cysteine + 64 L-Leucine + 16 L-Histidine + 38 L-Valine + 31 L-Proline + 41 L-Isoleucine  (cytoplasm)

12584. PAS_chr2-2_0252_Post_translation_PSTA_sec_RAC_complex
   PAS_chr2-2_0252_peptide => PAS_chr2-2_0252_translocate_1  (cytoplasm)

12585. PAS_chr2-2_0252_Post_translation_PSTA_sec_Ssa1_Ydj1_Snl1_complex
   H2O + ATP + PAS_chr2-2_0252_translocate_1 => H+ + Phosphate + ADP + PAS_chr2-2_0252_translocate_2  (cytoplasm)

12586. PAS_chr2-2_0252_Post_translation_PSTA_sec_SEC61SEC63C_complex
   PAS_chr2-2_0252_translocate_2 => PAS_chr2-2_0252_translocate_3  (cytoplasm)

12587. PAS_chr2-2_0266_Post_translation_PSTA_sec_RAC_complex
   PAS_chr2-2_0266_peptide => PAS_chr2-2_0266_translocate_1  (cytoplasm)

12588. PAS_chr2-2_0266_Post_translation_PSTA_sec_Ssa1_Ydj1_Snl1_complex
   H2O + ATP + PAS_chr2-2_0266_translocate_1 => H+ + Phosphate + ADP + PAS_chr2-2_0266_translocate_2  (cytoplasm)

12589. PAS_chr2-2_0266_Post_translation_PSTA_sec_SEC61SEC63C_complex
   PAS_chr2-2_0266_translocate_2 => PAS_chr2-2_0266_translocate_3  (cytoplasm)

12590. PAS_chr2-2_0267 folding into c
   PAS_chr2-2_0267_peptide => PAS_chr2-2_0267_folding  (cytoplasm)

12591. PAS_chr2-2_0267 Misfolding
   PAS_chr2-2_0267_folding => PAS_chr2-2_0267_misfolding  (cytoplasm)

12592. PAS_chr2-2_0267 Misfolding
   PAS_chr2-2_0267_misfolding => PAS_chr2-2_0267_subunit  (cytoplasm)

12593. r_PAS_chr2-2_0267_subunit_degradation
   548 H2O + 548 ATP + PAS_chr2-2_0267_subunit => 548 H+ + 548 Phosphate + 14 L-Glutamine + 28 L-Glutamate + 548 ADP + 14 L-Methionine + 24 L-Serine + 45 L-Alanine + 23 L-Aspartate + 40 Glycine + 23 L-Asparagine + 16 L-Arginine + 11 L-Phenylalanine + 30 L-Lysine + 6 L-Tyrosine + 18 L-Threonine + 7 L-Cysteine + 32 L-Leucine + 5 L-Histidine + 38 L-Valine + 24 L-Proline + 25 L-Isoleucine  (cytoplasm)

12594. PAS_chr2-2_0286_Post_translation_PSTA_sec_RAC_complex
   PAS_chr2-2_0286_peptide => PAS_chr2-2_0286_translocate_1  (cytoplasm)

12595. PAS_chr2-2_0286_Post_translation_PSTA_sec_Ssa1_Ydj1_Snl1_complex
   H2O + ATP + PAS_chr2-2_0286_translocate_1 => H+ + Phosphate + ADP + PAS_chr2-2_0286_translocate_2  (cytoplasm)

12596. PAS_chr2-2_0286_Post_translation_PSTA_sec_SEC61SEC63C_complex
   PAS_chr2-2_0286_translocate_2 => PAS_chr2-2_0286_translocate_3  (cytoplasm)

12597. PAS_chr2-2_0286_ERNG_NG_OSTC_complex ER N-glycosylation
   (Glc)3(GlcNAc)2(Man)9(PP-Dol)1 + PAS_chr2-2_0286 => Dolichyl phosphate + PAS_chr2-2_0286_G3M9  (endoplasmic reticulum)

12598. PAS_chr2-2_0286_ERNG_FLI_NG_Cwh41p_complex ER Glycan trimming I
   H2O + PAS_chr2-2_0286_G3M9 => D-Glucose + PAS_chr2-2_0286_G2M9  (endoplasmic reticulum)

12599. PAS_chr2-2_0286_ERNG_FLII_NG_Rot2p_complex ER Glycan trimming II
   H2O + PAS_chr2-2_0286_G2M9 => D-Glucose + PAS_chr2-2_0286_G1M9  (endoplasmic reticulum)

12600. PAS_chr2-2_0286_ERNG_FLIII_NG_Rot2p_complex ER Glycan trimming III
   H2O + PAS_chr2-2_0286_G1M9 => D-Glucose + PAS_chr2-2_0286_M9  (endoplasmic reticulum)

12601. PAS_chr2-2_0286_ERNG_FLIV_NG_Mns1p_complex ER demanosylation I
   H2O + PAS_chr2-2_0286_M9 => D-Mannose + PAS_chr2-2_0286_M8  (endoplasmic reticulum)

12602. PAS_chr2-2_0286_M8_s_COPII_normal_ERGL1A_sec_Sec12p_Sar1p_Sec23p_Sec24p_Erv29p_Bet1p_Bos1p_complex Pre budding complex forming for soluble proteins
   H2O + GTP + PAS_chr2-2_0286_M8 => Phosphate + H+ + GDP + PAS_chr2-2_0286_M8_COP_coated  (endoplasmic reticulum)

12603. PAS_chr2-2_0286_M8_s_COPII_normal_ERGL1A_sec_Sec12p_Sar1p_Shl23p_Lst1p_Erv29p_Bet1p_Bos1p_complex Pre budding complex forming for soluble proteins
   H2O + GTP + PAS_chr2-2_0286_M8 => Phosphate + H+ + GDP + PAS_chr2-2_0286_M8_COP_coated  (endoplasmic reticulum)

12604. PAS chr2-2 0286 M9 ERAD misfold sec Kar2p complex
   19 ATP + 19 H2O + PAS_chr2-2_0286_M9 => 19 ADP + 19 Phosphate + 19 H+ + PAS_chr2-2_0286_M9_misf  (endoplasmic reticulum)

12605. PAS chr2-2 0286 M9 ERAD2B
   PAS_chr2-2_0286_M9_misf => PAS_chr2-2_0286_M9_misf_G1  (endoplasmic reticulum)

12606. PAS_chr2-2_0286_M9_ER demanosylation_s_ERAD3A_sec_Mns1p_complex
   H2O + PAS_chr2-2_0286_M9_misf_G1 => D-Mannose + PAS_chr2-2_0286_M9_misf_G2  (endoplasmic reticulum)

12607. PAS_chr2-2_0286_M9_ERNG_FL_NG_Htm1p_Pdi1P complex ER demanosylation
   H2O + PAS_chr2-2_0286_M9_misf_G2 => D-Mannose + PAS_chr2-2_0286_M9_misf_G3  (endoplasmic reticulum)

12608. PAS chr2-2 0286 M9 GPImisfoldII
   PAS_chr2-2_0286_M9_misf_G3 => PAS_chr2-2_0286_M9_misf_G4  (endoplasmic reticulum)

12609. PAS_chr2-2_0286_M9_Survaliancecplx formation of misfoled protein_Yos9p_Hrd3p_Hrd1p_Usa1p_Der1p
   PAS_chr2-2_0286_M9_misf_G4 => PAS_chr2-2_0286_M9_misf_G5  (endoplasmic reticulum)

12610. PAS chr2-2 0286 M9 cycle accumulation
   PAS_chr2-2_0286_M9_misf => PAS_chr2-2_0286_M9_misf2  (endoplasmic reticulum)

12611. PAS chr2-2 0286 M9 cycle accumulation sec acc kar2p complex
   190 ATP + 190 H2O + PAS_chr2-2_0286_M9_misf2 => 190 ADP + 190 Phosphate + 190 H+ + PAS_chr2-2_0286_M9_misfolding_acc  (endoplasmic reticulum)

12612. PAS_chr2-2_0288 folding into c
   PAS_chr2-2_0288_peptide => PAS_chr2-2_0288_folding  (cytoplasm)

12613. PAS_chr2-2_0288 Misfolding
   PAS_chr2-2_0288_folding => PAS_chr2-2_0288_misfolding  (cytoplasm)

12614. PAS_chr2-2_0288 Misfolding
   PAS_chr2-2_0288_misfolding => PAS_chr2-2_0288_subunit  (cytoplasm)

12615. r_PAS_chr2-2_0288_subunit_degradation
   425 H2O + 425 ATP + PAS_chr2-2_0288_subunit => 425 H+ + 425 Phosphate + 5 L-Glutamine + 21 L-Glutamate + 425 ADP + 8 L-Methionine + 19 L-Serine + 33 L-Alanine + 21 L-Aspartate + 28 Glycine + 14 L-Asparagine + 10 L-Arginine + 4 L-Tryptophan + 12 L-Phenylalanine + 20 L-Lysine + 10 L-Tyrosine + 17 L-Threonine + 3 L-Cysteine + 31 L-Leucine + 9 L-Histidine + 23 L-Valine + 18 L-Proline + 22 L-Isoleucine  (cytoplasm)

12616. PAS_chr2-2_0290_Post_translation_PSTA_sec_RAC_complex
   PAS_chr2-2_0290_peptide => PAS_chr2-2_0290_translocate_1  (cytoplasm)

12617. PAS_chr2-2_0290_Post_translation_PSTA_sec_Ssa1_Ydj1_Snl1_complex
   H2O + ATP + PAS_chr2-2_0290_translocate_1 => H+ + Phosphate + ADP + PAS_chr2-2_0290_translocate_2  (cytoplasm)

12618. PAS_chr2-2_0290_Post_translation_PSTA_sec_SEC61SEC63C_complex
   PAS_chr2-2_0290_translocate_2 => PAS_chr2-2_0290_translocate_3  (cytoplasm)

12619. PAS_chr2-2_0290_ERNG_NG_OSTC_complex ER N-glycosylation
   (Glc)3(GlcNAc)2(Man)9(PP-Dol)1 + PAS_chr2-2_0290 => Dolichyl phosphate + PAS_chr2-2_0290_G3M9  (endoplasmic reticulum)

12620. PAS_chr2-2_0290_ERNG_FLI_NG_Cwh41p_complex ER Glycan trimming I
   H2O + PAS_chr2-2_0290_G3M9 => D-Glucose + PAS_chr2-2_0290_G2M9  (endoplasmic reticulum)

12621. PAS_chr2-2_0290_ERNG_FLII_NG_Rot2p_complex ER Glycan trimming II
   H2O + PAS_chr2-2_0290_G2M9 => D-Glucose + PAS_chr2-2_0290_G1M9  (endoplasmic reticulum)

12622. PAS_chr2-2_0290_ERNG_FLIII_NG_Rot2p_complex ER Glycan trimming III
   H2O + PAS_chr2-2_0290_G1M9 => D-Glucose + PAS_chr2-2_0290_M9  (endoplasmic reticulum)

12623. PAS_chr2-2_0290_ERNG_FLIV_NG_Mns1p_complex ER demanosylation I
   H2O + PAS_chr2-2_0290_M9 => D-Mannose + PAS_chr2-2_0290_M8  (endoplasmic reticulum)

12624. PAS_chr2-2_0290_M8_s_COPII_normal_ERGL1A_sec_Sec12p_Sar1p_Sec23p_Sec24p_Erv29p_Bet1p_Bos1p_complex Pre budding complex forming for soluble proteins
   H2O + GTP + PAS_chr2-2_0290_M8 => Phosphate + H+ + GDP + PAS_chr2-2_0290_M8_COP_coated  (endoplasmic reticulum)

12625. PAS_chr2-2_0290_M8_s_COPII_normal_ERGL1A_sec_Sec12p_Sar1p_Shl23p_Lst1p_Erv29p_Bet1p_Bos1p_complex Pre budding complex forming for soluble proteins
   H2O + GTP + PAS_chr2-2_0290_M8 => Phosphate + H+ + GDP + PAS_chr2-2_0290_M8_COP_coated  (endoplasmic reticulum)

12626. PAS chr2-2 0290 M9 ERAD misfold sec Kar2p complex
   7 ATP + 7 H2O + PAS_chr2-2_0290_M9 => 7 ADP + 7 Phosphate + 7 H+ + PAS_chr2-2_0290_M9_misf  (endoplasmic reticulum)

12627. PAS chr2-2 0290 M9 ERAD2B
   PAS_chr2-2_0290_M9_misf => PAS_chr2-2_0290_M9_misf_G1  (endoplasmic reticulum)

12628. PAS_chr2-2_0290_M9_ER demanosylation_s_ERAD3A_sec_Mns1p_complex
   H2O + PAS_chr2-2_0290_M9_misf_G1 => D-Mannose + PAS_chr2-2_0290_M9_misf_G2  (endoplasmic reticulum)

12629. PAS_chr2-2_0290_M9_ERNG_FL_NG_Htm1p_Pdi1P complex ER demanosylation
   H2O + PAS_chr2-2_0290_M9_misf_G2 => D-Mannose + PAS_chr2-2_0290_M9_misf_G3  (endoplasmic reticulum)

12630. PAS chr2-2 0290 M9 GPImisfoldII
   PAS_chr2-2_0290_M9_misf_G3 => PAS_chr2-2_0290_M9_misf_G4  (endoplasmic reticulum)

12631. PAS_chr2-2_0290_M9_Survaliancecplx formation of misfoled protein_Yos9p_Hrd3p_Hrd1p_Usa1p_Der1p
   PAS_chr2-2_0290_M9_misf_G4 => PAS_chr2-2_0290_M9_misf_G5  (endoplasmic reticulum)

12632. PAS chr2-2 0290 M9 cycle accumulation
   PAS_chr2-2_0290_M9_misf => PAS_chr2-2_0290_M9_misf2  (endoplasmic reticulum)

12633. PAS chr2-2 0290 M9 cycle accumulation sec acc kar2p complex
   70 ATP + 70 H2O + PAS_chr2-2_0290_M9_misf2 => 70 ADP + 70 Phosphate + 70 H+ + PAS_chr2-2_0290_M9_misfolding_acc  (endoplasmic reticulum)

12634. PAS_chr2-2_0293_Post_translation_PSTA_sec_RAC_complex
   PAS_chr2-2_0293_peptide => PAS_chr2-2_0293_translocate_1  (cytoplasm)

12635. PAS_chr2-2_0293_Post_translation_PSTA_sec_Ssa1_Ydj1_Snl1_complex
   H2O + ATP + PAS_chr2-2_0293_translocate_1 => H+ + Phosphate + ADP + PAS_chr2-2_0293_translocate_2  (cytoplasm)

12636. PAS_chr2-2_0293_Post_translation_PSTA_sec_SEC61SEC63C_complex
   PAS_chr2-2_0293_translocate_2 => PAS_chr2-2_0293_translocate_3  (cytoplasm)

12637. PAS_chr2-2_0293_OG_EROG_Pmt2p_Pmt5p_Pmt1p_Pmt6p_Pmt4p_complex ER O-glycosylation
   Dolichyl phosphate D-mannose + PAS_chr2-2_0293 => Dolichyl phosphate + PAS_chr2-2_0293_OG_M1  (endoplasmic reticulum)

12638. PAS chr2-2 0293 OG M1 ERAD misfold sec Kar2p complex
   7 ATP + 7 H2O + PAS_chr2-2_0293_OG_M1 => 7 ADP + 7 Phosphate + 7 H+ + PAS_chr2-2_0293_OG_M1_misf  (endoplasmic reticulum)

12639. PAS chr2-2 0293 OG M1 ERAD2B
   PAS_chr2-2_0293_OG_M1_misf => PAS_chr2-2_0293_OG_M1_misf_G1  (endoplasmic reticulum)

12640. PAS_chr2-2_0293_OG_M1_ER no real function3
   PAS_chr2-2_0293_OG_M1_misf_G1 => PAS_chr2-2_0293_OG_M1_misf_G2  (endoplasmic reticulum)

12641. PAS_chr2-2_0293_OG_M1_ER no real function4
   PAS_chr2-2_0293_OG_M1_misf_G2 => PAS_chr2-2_0293_OG_M1_misf_G3  (endoplasmic reticulum)

12642. PAS chr2-2 0293 OG M1 GPImisfoldII
   PAS_chr2-2_0293_OG_M1_misf_G3 => PAS_chr2-2_0293_OG_M1_misf_G4  (endoplasmic reticulum)

12643. PAS_chr2-2_0293_OG_M1_Survaliancecplx formation of misfoled protein_Yos9p_Hrd3p_Hrd1p_Usa1p_Der1p
   PAS_chr2-2_0293_OG_M1_misf_G4 => PAS_chr2-2_0293_OG_M1_misf_G5  (endoplasmic reticulum)

12644. PAS chr2-2 0293 OG M1 cycle accumulation
   PAS_chr2-2_0293_OG_M1_misf => PAS_chr2-2_0293_OG_M1_misf2  (endoplasmic reticulum)

12645. PAS chr2-2 0293 OG M1 cycle accumulation sec acc kar2p complex
   70 ATP + 70 H2O + PAS_chr2-2_0293_OG_M1_misf2 => 70 ADP + 70 Phosphate + 70 H+ + PAS_chr2-2_0293_OG_M1_misfolding_acc  (endoplasmic reticulum)

12646. PAS_chr2-2_0293_OG_M1_s_COPII_normal_ERGL1A_sec_Sec12p_Sar1p_Sec23p_Sec24p_Erv29p_Bet1p_Bos1p_complex Pre budding complex forming for soluble proteins
   H2O + GTP + PAS_chr2-2_0293_OG_M1 => Phosphate + H+ + GDP + PAS_chr2-2_0293_OG_M1_COP_coated  (endoplasmic reticulum)

12647. PAS_chr2-2_0293_OG_M1_s_COPII_normal_ERGL1A_sec_Sec12p_Sar1p_Shl23p_Lst1p_Erv29p_Bet1p_Bos1p_complex Pre budding complex forming for soluble proteins
   H2O + GTP + PAS_chr2-2_0293_OG_M1 => Phosphate + H+ + GDP + PAS_chr2-2_0293_OG_M1_COP_coated  (endoplasmic reticulum)

12648. PAS_chr2-2_0302 folding into c
   PAS_chr2-2_0302_peptide => PAS_chr2-2_0302_folding  (cytoplasm)

12649. PAS_chr2-2_0302 Misfolding
   PAS_chr2-2_0302_folding => PAS_chr2-2_0302_misfolding  (cytoplasm)

12650. PAS_chr2-2_0302 Misfolding
   PAS_chr2-2_0302_misfolding => PAS_chr2-2_0302_subunit  (cytoplasm)

12651. r_PAS_chr2-2_0302_subunit_degradation
   1007 H2O + 1007 ATP + PAS_chr2-2_0302_subunit => 1007 H+ + 1007 Phosphate + 26 L-Glutamine + 53 L-Glutamate + 1007 ADP + 10 L-Methionine + 70 L-Serine + 42 L-Alanine + 45 L-Aspartate + 46 Glycine + 43 L-Asparagine + 35 L-Arginine + 3 L-Tryptophan + 36 L-Phenylalanine + 47 L-Lysine + 20 L-Tyrosine + 46 L-Threonine + 7 L-Cysteine + 69 L-Leucine + 24 L-Histidine + 57 L-Valine + 31 L-Proline + 66 L-Isoleucine  (cytoplasm)

12652. PAS_chr2-2_0309 folding into c
   PAS_chr2-2_0309_peptide => PAS_chr2-2_0309_folding  (cytoplasm)

12653. PAS_chr2-2_0309 Misfolding
   PAS_chr2-2_0309_folding => PAS_chr2-2_0309_misfolding  (cytoplasm)

12654. PAS_chr2-2_0309 Misfolding
   PAS_chr2-2_0309_misfolding => PAS_chr2-2_0309_subunit  (cytoplasm)

12655. r_PAS_chr2-2_0309_subunit_degradation
   188 H2O + 188 ATP + PAS_chr2-2_0309_subunit => 188 H+ + 188 Phosphate + 3 L-Glutamine + 7 L-Glutamate + 188 ADP + 5 L-Methionine + 16 L-Serine + 6 L-Alanine + 15 L-Aspartate + 9 Glycine + 8 L-Asparagine + 5 L-Arginine + L-Tryptophan + 7 L-Phenylalanine + 10 L-Lysine + 7 L-Tyrosine + 9 L-Threonine + L-Cysteine + 15 L-Leucine + 9 L-Valine + 4 L-Proline + 9 L-Isoleucine  (cytoplasm)

12656. PAS_chr2-2_0311 folding into c
   PAS_chr2-2_0311_peptide => PAS_chr2-2_0311_folding  (cytoplasm)

12657. PAS_chr2-2_0311 Misfolding
   PAS_chr2-2_0311_folding => PAS_chr2-2_0311_misfolding  (cytoplasm)

12658. PAS_chr2-2_0311 Misfolding
   PAS_chr2-2_0311_misfolding => PAS_chr2-2_0311_subunit  (cytoplasm)

12659. r_PAS_chr2-2_0311_subunit_degradation
   221 H2O + 221 ATP + PAS_chr2-2_0311_subunit => 221 H+ + 221 Phosphate + 6 L-Glutamine + 13 L-Glutamate + 221 ADP + 4 L-Methionine + 5 L-Serine + 2 L-Alanine + 10 L-Aspartate + 13 Glycine + 12 L-Asparagine + 8 L-Arginine + 2 L-Tryptophan + 7 L-Phenylalanine + 9 L-Lysine + 8 L-Tyrosine + 10 L-Threonine + 7 L-Cysteine + 13 L-Leucine + 6 L-Histidine + 12 L-Valine + 13 L-Proline + 11 L-Isoleucine  (cytoplasm)

12660. PAS_chr2-2_0314 folding into c
   PAS_chr2-2_0314_peptide => PAS_chr2-2_0314_folding  (cytoplasm)

12661. PAS_chr2-2_0314 Misfolding
   PAS_chr2-2_0314_folding => PAS_chr2-2_0314_misfolding  (cytoplasm)

12662. PAS_chr2-2_0314 Misfolding
   PAS_chr2-2_0314_misfolding => PAS_chr2-2_0314_subunit  (cytoplasm)

12663. r_PAS_chr2-2_0314_subunit_degradation
   1640 H2O + 1640 ATP + PAS_chr2-2_0314_subunit => 1640 H+ + 1640 Phosphate + 45 L-Glutamine + 87 L-Glutamate + 1640 ADP + 19 L-Methionine + 112 L-Serine + 71 L-Alanine + 76 L-Aspartate + 63 Glycine + 75 L-Asparagine + 62 L-Arginine + 10 L-Tryptophan + 49 L-Phenylalanine + 91 L-Lysine + 37 L-Tyrosine + 59 L-Threonine + 12 L-Cysteine + 148 L-Leucine + 33 L-Histidine + 74 L-Valine + 57 L-Proline + 83 L-Isoleucine  (cytoplasm)

12664. PAS_chr2-2_0317 folding into c
   PAS_chr2-2_0317_peptide => PAS_chr2-2_0317_folding  (cytoplasm)

12665. PAS_chr2-2_0317 Misfolding
   PAS_chr2-2_0317_folding => PAS_chr2-2_0317_misfolding  (cytoplasm)

12666. PAS_chr2-2_0317 Misfolding
   PAS_chr2-2_0317_misfolding => PAS_chr2-2_0317_subunit  (cytoplasm)

12667. r_PAS_chr2-2_0317_subunit_degradation
   560 H2O + 560 ATP + PAS_chr2-2_0317_subunit => 560 H+ + 560 Phosphate + 22 L-Glutamine + 32 L-Glutamate + 560 ADP + 13 L-Methionine + 31 L-Serine + 26 L-Alanine + 21 L-Aspartate + 24 Glycine + 18 L-Asparagine + 17 L-Arginine + 8 L-Tryptophan + 17 L-Phenylalanine + 28 L-Lysine + 16 L-Tyrosine + 21 L-Threonine + 8 L-Cysteine + 38 L-Leucine + 16 L-Histidine + 22 L-Valine + 17 L-Proline + 37 L-Isoleucine  (cytoplasm)

12668. PAS_chr2-2_0318 folding into c
   PAS_chr2-2_0318_peptide => PAS_chr2-2_0318_folding  (cytoplasm)

12669. PAS_chr2-2_0318 Misfolding
   PAS_chr2-2_0318_folding => PAS_chr2-2_0318_misfolding  (cytoplasm)

12670. PAS_chr2-2_0318 Misfolding
   PAS_chr2-2_0318_misfolding => PAS_chr2-2_0318_subunit  (cytoplasm)

12671. r_PAS_chr2-2_0318_subunit_degradation
   568 H2O + 568 ATP + PAS_chr2-2_0318_subunit => 568 H+ + 568 Phosphate + 17 L-Glutamine + 27 L-Glutamate + 568 ADP + 12 L-Methionine + 44 L-Serine + 30 L-Alanine + 25 L-Aspartate + 30 Glycine + 19 L-Asparagine + 14 L-Arginine + 5 L-Tryptophan + 23 L-Phenylalanine + 27 L-Lysine + 10 L-Tyrosine + 25 L-Threonine + 5 L-Cysteine + 44 L-Leucine + 9 L-Histidine + 28 L-Valine + 17 L-Proline + 27 L-Isoleucine  (cytoplasm)

12672. PAS_chr2-2_0322 folding into c
   PAS_chr2-2_0322_peptide => PAS_chr2-2_0322_folding  (cytoplasm)

12673. PAS_chr2-2_0322 Misfolding
   PAS_chr2-2_0322_folding => PAS_chr2-2_0322_misfolding  (cytoplasm)

12674. PAS_chr2-2_0322 Misfolding
   PAS_chr2-2_0322_misfolding => PAS_chr2-2_0322_subunit  (cytoplasm)

12675. r_PAS_chr2-2_0322_subunit_degradation
   278 H2O + 278 ATP + PAS_chr2-2_0322_subunit => 278 H+ + 278 Phosphate + 7 L-Glutamine + 17 L-Glutamate + 278 ADP + 5 L-Methionine + 20 L-Serine + 9 L-Alanine + 9 L-Aspartate + 10 Glycine + 15 L-Asparagine + 6 L-Arginine + 3 L-Tryptophan + 4 L-Phenylalanine + 20 L-Lysine + 10 L-Tyrosine + 7 L-Threonine + 4 L-Cysteine + 20 L-Leucine + 14 L-Histidine + 11 L-Valine + 8 L-Proline + 16 L-Isoleucine  (cytoplasm)

12676. PAS_chr2-2_0329 folding into c
   PAS_chr2-2_0329_peptide => PAS_chr2-2_0329_folding  (cytoplasm)

12677. PAS_chr2-2_0329 Misfolding
   PAS_chr2-2_0329_folding => PAS_chr2-2_0329_misfolding  (cytoplasm)

12678. PAS_chr2-2_0329 Misfolding
   PAS_chr2-2_0329_misfolding => PAS_chr2-2_0329_subunit  (cytoplasm)

12679. r_PAS_chr2-2_0329_subunit_degradation
   625 H2O + 625 ATP + PAS_chr2-2_0329_subunit => 625 H+ + 625 Phosphate + 16 L-Glutamine + 37 L-Glutamate + 625 ADP + 13 L-Methionine + 33 L-Serine + 43 L-Alanine + 33 L-Aspartate + 22 Glycine + 13 L-Asparagine + 27 L-Arginine + 7 L-Tryptophan + 17 L-Phenylalanine + 31 L-Lysine + 13 L-Tyrosine + 30 L-Threonine + 5 L-Cysteine + 52 L-Leucine + 14 L-Histidine + 28 L-Valine + 16 L-Proline + 32 L-Isoleucine  (cytoplasm)

12680. PAS_chr2-2_0330_Post_translation_PSTA_sec_RAC_complex
   PAS_chr2-2_0330_peptide => PAS_chr2-2_0330_translocate_1  (cytoplasm)

12681. PAS_chr2-2_0330_Post_translation_PSTA_sec_Ssa1_Ydj1_Snl1_complex
   H2O + ATP + PAS_chr2-2_0330_translocate_1 => H+ + Phosphate + ADP + PAS_chr2-2_0330_translocate_2  (cytoplasm)

12682. PAS_chr2-2_0330_Post_translation_PSTA_sec_SEC61SEC63C_complex
   PAS_chr2-2_0330_translocate_2 => PAS_chr2-2_0330_translocate_3  (cytoplasm)

12683. PAS_chr2-2_0330_ERNG_NG_OSTC_complex ER N-glycosylation
   (Glc)3(GlcNAc)2(Man)9(PP-Dol)1 + PAS_chr2-2_0330 => Dolichyl phosphate + PAS_chr2-2_0330_G3M9  (endoplasmic reticulum)

12684. PAS_chr2-2_0330_ERNG_FLI_NG_Cwh41p_complex ER Glycan trimming I
   H2O + PAS_chr2-2_0330_G3M9 => D-Glucose + PAS_chr2-2_0330_G2M9  (endoplasmic reticulum)

12685. PAS_chr2-2_0330_ERNG_FLII_NG_Rot2p_complex ER Glycan trimming II
   H2O + PAS_chr2-2_0330_G2M9 => D-Glucose + PAS_chr2-2_0330_G1M9  (endoplasmic reticulum)

12686. PAS_chr2-2_0330_ERNG_FLIII_NG_Rot2p_complex ER Glycan trimming III
   H2O + PAS_chr2-2_0330_G1M9 => D-Glucose + PAS_chr2-2_0330_M9  (endoplasmic reticulum)

12687. PAS_chr2-2_0330_ERNG_FLIV_NG_Mns1p_complex ER demanosylation I
   H2O + PAS_chr2-2_0330_M9 => D-Mannose + PAS_chr2-2_0330_M8  (endoplasmic reticulum)

12688. PAS_chr2-2_0330_M8_COPII_TransM_ERGL1B_sec_Sec12p_Sar1p_Sec23p_Sec24p_Bet1p_Bos1p_complex Pre budding complex forming for soluble proteins
   H2O + GTP + PAS_chr2-2_0330_M8 => Phosphate + H+ + GDP + PAS_chr2-2_0330_M8_COP_coated  (endoplasmic reticulum)

12689. PAS_chr2-2_0330_M8_COPII_TransM_ERGL1B_sec_Sec12p_Sar1p_Shl23p_Lst1p_Bet1p_Bos1p_complex Pre budding complex forming for soluble proteins
   H2O + GTP + PAS_chr2-2_0330_M8 => Phosphate + H+ + GDP + PAS_chr2-2_0330_M8_COP_coated  (endoplasmic reticulum)

12690. PAS chr2-2 0330 M9 ERAD misfold sec Kar2p complex
   9 ATP + 9 H2O + PAS_chr2-2_0330_M9 => 9 ADP + 9 Phosphate + 9 H+ + PAS_chr2-2_0330_M9_misf  (endoplasmic reticulum)

12691. PAS chr2-2 0330 M9 ERAD2B
   PAS_chr2-2_0330_M9_misf => PAS_chr2-2_0330_M9_misf_G1  (endoplasmic reticulum)

12692. PAS_chr2-2_0330_M9_ER demanosylation_s_ERAD3A_sec_Mns1p_complex
   H2O + PAS_chr2-2_0330_M9_misf_G1 => D-Mannose + PAS_chr2-2_0330_M9_misf_G2  (endoplasmic reticulum)

12693. PAS_chr2-2_0330_M9_ERNG_FL_NG_Htm1p_Pdi1P complex ER demanosylation
   H2O + PAS_chr2-2_0330_M9_misf_G2 => D-Mannose + PAS_chr2-2_0330_M9_misf_G3  (endoplasmic reticulum)

12694. PAS chr2-2 0330 M9 GPImisfoldII
   PAS_chr2-2_0330_M9_misf_G3 => PAS_chr2-2_0330_M9_misf_G4  (endoplasmic reticulum)

12695. PAS chr2-2 0330 M9 sec Ubc6p Ubc7p Hrd1p Hrd3p Der1p complex
   PAS_chr2-2_0330_M9_misf_G4 => PAS_chr2-2_0330_M9_misf_G5  (endoplasmic reticulum)

12696. PAS chr2-2 0330 M9 ERADM2 sec Ubc6p Ubc7p Doa10p complex
   PAS_chr2-2_0330_M9_misf_G4 => PAS_chr2-2_0330_M9_misf_G5  (endoplasmic reticulum)

12697. PAS chr2-2 0330 M9 cycle accumulation
   PAS_chr2-2_0330_M9_misf => PAS_chr2-2_0330_M9_misf2  (endoplasmic reticulum)

12698. PAS chr2-2 0330 M9 cycle accumulation sec acc kar2p complex
   90 ATP + 90 H2O + PAS_chr2-2_0330_M9_misf2 => 90 ADP + 90 Phosphate + 90 H+ + PAS_chr2-2_0330_M9_misfolding_acc  (endoplasmic reticulum)

12699. PAS_chr2-2_0337 folding into c
   PAS_chr2-2_0337_peptide => PAS_chr2-2_0337_folding  (cytoplasm)

12700. PAS_chr2-2_0337 Misfolding
   PAS_chr2-2_0337_folding => PAS_chr2-2_0337_misfolding  (cytoplasm)

12701. PAS_chr2-2_0337 Misfolding
   PAS_chr2-2_0337_misfolding => PAS_chr2-2_0337_subunit  (cytoplasm)

12702. r_PAS_chr2-2_0337_subunit_degradation
   421 H2O + 421 ATP + PAS_chr2-2_0337_subunit => 421 H+ + 421 Phosphate + 9 L-Glutamine + 28 L-Glutamate + 421 ADP + 4 L-Methionine + 23 L-Serine + 37 L-Alanine + 20 L-Aspartate + 19 Glycine + 10 L-Asparagine + 10 L-Arginine + 2 L-Tryptophan + 13 L-Phenylalanine + 30 L-Lysine + 11 L-Tyrosine + 17 L-Threonine + 4 L-Cysteine + 33 L-Leucine + L-Histidine + 21 L-Valine + 8 L-Proline + 25 L-Isoleucine  (cytoplasm)

12703. PAS_chr2-2_0346_Post_translation_PSTB_sec_Sgt2_Get4_Get5_complex
   PAS_chr2-2_0346_peptide => PAS_chr2-2_0346_translocate_1  (cytoplasm)

12704. PAS_chr2-2_0346_Post_translation_PSTB_sec_Get3_complex
   H2O + ATP + PAS_chr2-2_0346_translocate_1 => H+ + Phosphate + ADP + PAS_chr2-2_0346_translocate_2  (cytoplasm)

12705. PAS_chr2-2_0355_Post_translation_PSTA_sec_RAC_complex
   PAS_chr2-2_0355_peptide => PAS_chr2-2_0355_translocate_1  (cytoplasm)

12706. PAS_chr2-2_0355_Post_translation_PSTA_sec_Ssa1_Ydj1_Snl1_complex
   H2O + ATP + PAS_chr2-2_0355_translocate_1 => H+ + Phosphate + ADP + PAS_chr2-2_0355_translocate_2  (cytoplasm)

12707. PAS_chr2-2_0355_Post_translation_PSTA_sec_SEC61SEC63C_complex
   PAS_chr2-2_0355_translocate_2 => PAS_chr2-2_0355_translocate_3  (cytoplasm)

12708. PAS_chr2-2_0357_Post_translation_PSTA_sec_RAC_complex
   PAS_chr2-2_0357_peptide => PAS_chr2-2_0357_translocate_1  (cytoplasm)

12709. PAS_chr2-2_0357_Post_translation_PSTA_sec_Ssa1_Ydj1_Snl1_complex
   H2O + ATP + PAS_chr2-2_0357_translocate_1 => H+ + Phosphate + ADP + PAS_chr2-2_0357_translocate_2  (cytoplasm)

12710. PAS_chr2-2_0357_Post_translation_PSTA_sec_SEC61SEC63C_complex
   PAS_chr2-2_0357_translocate_2 => PAS_chr2-2_0357_translocate_3  (cytoplasm)

12711. PAS_chr2-2_0359 folding into c
   PAS_chr2-2_0359_peptide => PAS_chr2-2_0359_folding  (cytoplasm)

12712. PAS_chr2-2_0359 Misfolding
   PAS_chr2-2_0359_folding => PAS_chr2-2_0359_misfolding  (cytoplasm)

12713. PAS_chr2-2_0359 Misfolding
   PAS_chr2-2_0359_misfolding => PAS_chr2-2_0359_subunit  (cytoplasm)

12714. r_PAS_chr2-2_0359_subunit_degradation
   318 H2O + 318 ATP + PAS_chr2-2_0359_subunit => 318 H+ + 318 Phosphate + 12 L-Glutamine + 12 L-Glutamate + 318 ADP + 6 L-Methionine + 16 L-Serine + 9 L-Alanine + 21 L-Aspartate + 19 Glycine + 11 L-Asparagine + 10 L-Arginine + 3 L-Tryptophan + 19 L-Phenylalanine + 17 L-Lysine + 10 L-Tyrosine + 10 L-Threonine + 2 L-Cysteine + 22 L-Leucine + 7 L-Histidine + 14 L-Valine + 11 L-Proline + 15 L-Isoleucine  (cytoplasm)

12715. PAS_chr2-2_0382 folding into c
   PAS_chr2-2_0382_peptide => PAS_chr2-2_0382_folding  (cytoplasm)

12716. PAS_chr2-2_0382 Misfolding
   PAS_chr2-2_0382_folding => PAS_chr2-2_0382_misfolding  (cytoplasm)

12717. PAS_chr2-2_0382 Misfolding
   PAS_chr2-2_0382_misfolding => PAS_chr2-2_0382_subunit  (cytoplasm)

12718. r_PAS_chr2-2_0382_subunit_degradation
   209 H2O + 209 ATP + PAS_chr2-2_0382_subunit => 209 H+ + 209 Phosphate + 7 L-Glutamine + 15 L-Glutamate + 209 ADP + 2 L-Methionine + 11 L-Serine + 3 L-Alanine + 8 L-Aspartate + 14 Glycine + 7 L-Asparagine + L-Arginine + L-Tryptophan + 13 L-Phenylalanine + 21 L-Lysine + 5 L-Tyrosine + 5 L-Threonine + 3 L-Cysteine + 16 L-Leucine + 2 L-Histidine + 9 L-Valine + 9 L-Proline + 10 L-Isoleucine  (cytoplasm)

12719. PAS_chr2-2_0391_Post_translation_PSTA_sec_RAC_complex
   PAS_chr2-2_0391_peptide => PAS_chr2-2_0391_translocate_1  (cytoplasm)

12720. PAS_chr2-2_0391_Post_translation_PSTA_sec_Ssa1_Ydj1_Snl1_complex
   H2O + ATP + PAS_chr2-2_0391_translocate_1 => H+ + Phosphate + ADP + PAS_chr2-2_0391_translocate_2  (cytoplasm)

12721. PAS_chr2-2_0391_Post_translation_PSTA_sec_SEC61SEC63C_complex
   PAS_chr2-2_0391_translocate_2 => PAS_chr2-2_0391_translocate_3  (cytoplasm)

12722. PAS_chr2-2_0391_ERNG_NG_OSTC_complex ER N-glycosylation
   (Glc)3(GlcNAc)2(Man)9(PP-Dol)1 + PAS_chr2-2_0391 => Dolichyl phosphate + PAS_chr2-2_0391_G3M9  (endoplasmic reticulum)

12723. PAS_chr2-2_0391_ERNG_FLI_NG_Cwh41p_complex ER Glycan trimming I
   H2O + PAS_chr2-2_0391_G3M9 => D-Glucose + PAS_chr2-2_0391_G2M9  (endoplasmic reticulum)

12724. PAS_chr2-2_0391_ERNG_FLII_NG_Rot2p_complex ER Glycan trimming II
   H2O + PAS_chr2-2_0391_G2M9 => D-Glucose + PAS_chr2-2_0391_G1M9  (endoplasmic reticulum)

12725. PAS_chr2-2_0391_ERNG_FLIII_NG_Rot2p_complex ER Glycan trimming III
   H2O + PAS_chr2-2_0391_G1M9 => D-Glucose + PAS_chr2-2_0391_M9  (endoplasmic reticulum)

12726. PAS_chr2-2_0391_ERNG_FLIV_NG_Mns1p_complex ER demanosylation I
   H2O + PAS_chr2-2_0391_M9 => D-Mannose + PAS_chr2-2_0391_M8  (endoplasmic reticulum)

12727. PAS_chr2-2_0391_M8_COPII_TransM_ERGL1B_sec_Sec12p_Sar1p_Sec23p_Sec24p_Bet1p_Bos1p_complex Pre budding complex forming for soluble proteins
   H2O + GTP + PAS_chr2-2_0391_M8 => Phosphate + H+ + GDP + PAS_chr2-2_0391_M8_COP_coated  (endoplasmic reticulum)

12728. PAS_chr2-2_0391_M8_COPII_TransM_ERGL1B_sec_Sec12p_Sar1p_Shl23p_Lst1p_Bet1p_Bos1p_complex Pre budding complex forming for soluble proteins
   H2O + GTP + PAS_chr2-2_0391_M8 => Phosphate + H+ + GDP + PAS_chr2-2_0391_M8_COP_coated  (endoplasmic reticulum)

12729. PAS chr2-2 0391 M9 ERAD misfold sec Kar2p complex
   12 ATP + 12 H2O + PAS_chr2-2_0391_M9 => 12 ADP + 12 Phosphate + 12 H+ + PAS_chr2-2_0391_M9_misf  (endoplasmic reticulum)

12730. PAS chr2-2 0391 M9 ERAD2B
   PAS_chr2-2_0391_M9_misf => PAS_chr2-2_0391_M9_misf_G1  (endoplasmic reticulum)

12731. PAS_chr2-2_0391_M9_ER demanosylation_s_ERAD3A_sec_Mns1p_complex
   H2O + PAS_chr2-2_0391_M9_misf_G1 => D-Mannose + PAS_chr2-2_0391_M9_misf_G2  (endoplasmic reticulum)

12732. PAS_chr2-2_0391_M9_ERNG_FL_NG_Htm1p_Pdi1P complex ER demanosylation
   H2O + PAS_chr2-2_0391_M9_misf_G2 => D-Mannose + PAS_chr2-2_0391_M9_misf_G3  (endoplasmic reticulum)

12733. PAS chr2-2 0391 M9 GPImisfoldII
   PAS_chr2-2_0391_M9_misf_G3 => PAS_chr2-2_0391_M9_misf_G4  (endoplasmic reticulum)

12734. PAS_chr2-2_0391_M9_Survaliancecplx formation of misfoled protein_Yos9p_Hrd3p_Hrd1p_Usa1p_Der1p
   PAS_chr2-2_0391_M9_misf_G4 => PAS_chr2-2_0391_M9_misf_G5  (endoplasmic reticulum)

12735. PAS chr2-2 0391 M9 cycle accumulation
   PAS_chr2-2_0391_M9_misf => PAS_chr2-2_0391_M9_misf2  (endoplasmic reticulum)

12736. PAS chr2-2 0391 M9 cycle accumulation sec acc kar2p complex
   120 ATP + 120 H2O + PAS_chr2-2_0391_M9_misf2 => 120 ADP + 120 Phosphate + 120 H+ + PAS_chr2-2_0391_M9_misfolding_acc  (endoplasmic reticulum)

12737. PAS_chr2-2_0402 folding into c
   PAS_chr2-2_0402_peptide => PAS_chr2-2_0402_folding  (cytoplasm)

12738. PAS_chr2-2_0402 Misfolding
   PAS_chr2-2_0402_folding => PAS_chr2-2_0402_misfolding  (cytoplasm)

12739. PAS_chr2-2_0402 Misfolding
   PAS_chr2-2_0402_misfolding => PAS_chr2-2_0402_subunit  (cytoplasm)

12740. r_PAS_chr2-2_0402_subunit_degradation
   731 H2O + 731 ATP + PAS_chr2-2_0402_subunit => 731 H+ + 731 Phosphate + 25 L-Glutamine + 40 L-Glutamate + 731 ADP + 17 L-Methionine + 38 L-Serine + 51 L-Alanine + 34 L-Aspartate + 34 Glycine + 16 L-Asparagine + 34 L-Arginine + 5 L-Tryptophan + 11 L-Phenylalanine + 31 L-Lysine + 11 L-Tyrosine + 28 L-Threonine + 10 L-Cysteine + 53 L-Leucine + 11 L-Histidine + 49 L-Valine + 21 L-Proline + 45 L-Isoleucine  (cytoplasm)

12741. PAS_chr2-2_0408 folding into c
   PAS_chr2-2_0408_peptide => PAS_chr2-2_0408_folding  (cytoplasm)

12742. PAS_chr2-2_0408 Misfolding
   PAS_chr2-2_0408_folding => PAS_chr2-2_0408_misfolding  (cytoplasm)

12743. PAS_chr2-2_0408 Misfolding
   PAS_chr2-2_0408_misfolding => PAS_chr2-2_0408_subunit  (cytoplasm)

12744. r_PAS_chr2-2_0408_subunit_degradation
   422 H2O + 422 ATP + PAS_chr2-2_0408_subunit => 422 H+ + 422 Phosphate + 11 L-Glutamine + 17 L-Glutamate + 422 ADP + 5 L-Methionine + 24 L-Serine + 25 L-Alanine + 17 L-Aspartate + 25 Glycine + 15 L-Asparagine + 10 L-Arginine + L-Tryptophan + 11 L-Phenylalanine + 15 L-Lysine + 13 L-Tyrosine + 19 L-Threonine + 13 L-Cysteine + 34 L-Leucine + 11 L-Histidine + 26 L-Valine + 14 L-Proline + 20 L-Isoleucine  (cytoplasm)

12745. PAS_chr2-2_0423 folding into c
   PAS_chr2-2_0423_peptide => PAS_chr2-2_0423_folding  (cytoplasm)

12746. PAS_chr2-2_0423 Misfolding
   PAS_chr2-2_0423_folding => PAS_chr2-2_0423_misfolding  (cytoplasm)

12747. PAS_chr2-2_0423 Misfolding
   PAS_chr2-2_0423_misfolding => PAS_chr2-2_0423_subunit  (cytoplasm)

12748. r_PAS_chr2-2_0423_subunit_degradation
   1740 H2O + 1740 ATP + PAS_chr2-2_0423_subunit => 1740 H+ + 1740 Phosphate + 40 L-Glutamine + 79 L-Glutamate + 1740 ADP + 25 L-Methionine + 105 L-Serine + 73 L-Alanine + 79 L-Aspartate + 122 Glycine + 63 L-Asparagine + 69 L-Arginine + 3 L-Tryptophan + 52 L-Phenylalanine + 76 L-Lysine + 41 L-Tyrosine + 79 L-Threonine + 20 L-Cysteine + 129 L-Leucine + 27 L-Histidine + 99 L-Valine + 62 L-Proline + 97 L-Isoleucine  (cytoplasm)

12749. PAS_chr2-2_0437 folding into c
   PAS_chr2-2_0437_peptide => PAS_chr2-2_0437_folding  (cytoplasm)

12750. PAS_chr2-2_0437 Misfolding
   PAS_chr2-2_0437_folding => PAS_chr2-2_0437_misfolding  (cytoplasm)

12751. PAS_chr2-2_0437 Misfolding
   PAS_chr2-2_0437_misfolding => PAS_chr2-2_0437_subunit  (cytoplasm)

12752. r_PAS_chr2-2_0437_subunit_degradation
   1982 H2O + 1982 ATP + PAS_chr2-2_0437_subunit => 1982 H+ + 1982 Phosphate + 50 L-Glutamine + 107 L-Glutamate + 1982 ADP + 26 L-Methionine + 126 L-Serine + 85 L-Alanine + 87 L-Aspartate + 90 Glycine + 84 L-Asparagine + 85 L-Arginine + 27 L-Tryptophan + 73 L-Phenylalanine + 70 L-Lysine + 68 L-Tyrosine + 77 L-Threonine + 26 L-Cysteine + 150 L-Leucine + 43 L-Histidine + 84 L-Valine + 74 L-Proline + 94 L-Isoleucine  (cytoplasm)

12753. PAS_chr2-2_0446 folding into c
   PAS_chr2-2_0446_peptide => PAS_chr2-2_0446_folding  (cytoplasm)

12754. PAS_chr2-2_0446 Misfolding
   PAS_chr2-2_0446_folding => PAS_chr2-2_0446_misfolding  (cytoplasm)

12755. PAS_chr2-2_0446 Misfolding
   PAS_chr2-2_0446_misfolding => PAS_chr2-2_0446_subunit  (cytoplasm)

12756. r_PAS_chr2-2_0446_subunit_degradation
   305 H2O + 305 ATP + PAS_chr2-2_0446_subunit => 305 H+ + 305 Phosphate + 7 L-Glutamine + 16 L-Glutamate + 305 ADP + 2 L-Methionine + 19 L-Serine + 10 L-Alanine + 19 L-Aspartate + 9 Glycine + 12 L-Asparagine + 5 L-Arginine + 2 L-Tryptophan + 12 L-Phenylalanine + 22 L-Lysine + 13 L-Tyrosine + 12 L-Threonine + 2 L-Cysteine + 22 L-Leucine + 4 L-Histidine + 21 L-Valine + 8 L-Proline + 19 L-Isoleucine  (cytoplasm)

12757. PAS_chr2-2_0480 folding into c
   PAS_chr2-2_0480_peptide => PAS_chr2-2_0480_folding  (cytoplasm)

12758. PAS_chr2-2_0480 Misfolding
   PAS_chr2-2_0480_folding => PAS_chr2-2_0480_misfolding  (cytoplasm)

12759. PAS_chr2-2_0480 Misfolding
   PAS_chr2-2_0480_misfolding => PAS_chr2-2_0480_subunit  (cytoplasm)

12760. r_PAS_chr2-2_0480_subunit_degradation
   414 H2O + 414 ATP + PAS_chr2-2_0480_subunit => 414 H+ + 414 Phosphate + 8 L-Glutamine + 25 L-Glutamate + 414 ADP + 8 L-Methionine + 20 L-Serine + 34 L-Alanine + 16 L-Aspartate + 28 Glycine + 9 L-Asparagine + 12 L-Arginine + 2 L-Tryptophan + 11 L-Phenylalanine + 21 L-Lysine + 10 L-Tyrosine + 26 L-Threonine + 4 L-Cysteine + 28 L-Leucine + 4 L-Histidine + 20 L-Valine + 13 L-Proline + 21 L-Isoleucine  (cytoplasm)

12761. PAS_chr2-2_0481 signal peptide recognition
   PAS_chr2-2_0481_peptide => PAS_chr2-2_0481_translocate_1  (cytoplasm)

12762. PAS_chr2-2_0481 signal peptide recognition
   PAS_chr2-2_0481_translocate_1 => PAS_chr2-2_0481_translocate_2  (cytoplasm)

12763. Biding of PAS_chr2-2_0481-SRPC-SRC to the translocator SEC61C SRCPC and SRC dissociation
   2 H2O + 2 GTP + PAS_chr2-2_0481_translocate_2 => H+ + 2 Phosphate + 2 GDP + PAS_chr2-2_0481_translocate_3  (cytoplasm)

12764. Biding of PAS_chr2-2_0481-SRPC-SRC to the translocator SEC61C alternative SRCPC and SRC dissociation
   2 H2O + 2 GTP + PAS_chr2-2_0481_translocate_2 => H+ + 2 Phosphate + 2 GDP + PAS_chr2-2_0481_translocate_3  (cytoplasm)

12765. PAS_chr2-2_0481_OG_EROG_Pmt2p_Pmt5p_Pmt1p_Pmt6p_Pmt4p_complex ER O-glycosylation
   Dolichyl phosphate D-mannose + PAS_chr2-2_0481 => Dolichyl phosphate + PAS_chr2-2_0481_OG_M1  (endoplasmic reticulum)

12766. PAS_chr2-2_0481_OG_M1_ERNG_NG_OSTC_complex ER N-glycosylation
   3 (Glc)3(GlcNAc)2(Man)9(PP-Dol)1 + PAS_chr2-2_0481_OG_M1 => 3 Dolichyl phosphate + PAS_chr2-2_0481_OG_M1_G3M9  (endoplasmic reticulum)

12767. PAS_chr2-2_0481_OG_M1_ERNG_FLI_NG_Cwh41p_complex ER Glycan trimming I
   3 H2O + PAS_chr2-2_0481_OG_M1_G3M9 => 3 D-Glucose + PAS_chr2-2_0481_OG_M1_G2M9  (endoplasmic reticulum)

12768. PAS_chr2-2_0481_OG_M1_ERNG_FLII_NG_Rot2p_complex ER Glycan trimming II
   3 H2O + PAS_chr2-2_0481_OG_M1_G2M9 => 3 D-Glucose + PAS_chr2-2_0481_OG_M1_G1M9  (endoplasmic reticulum)

12769. PAS_chr2-2_0481_OG_M1_ERNG_FLIII_NG_Rot2p_complex ER Glycan trimming III
   3 H2O + PAS_chr2-2_0481_OG_M1_G1M9 => 3 D-Glucose + PAS_chr2-2_0481_OG_M1_M9  (endoplasmic reticulum)

12770. PAS_chr2-2_0481_OG_M1_ERNG_FLIV_NG_Mns1p_complex ER demanosylation I
   3 H2O + PAS_chr2-2_0481_OG_M1_M9 => 3 D-Mannose + PAS_chr2-2_0481_OG_M1_M8  (endoplasmic reticulum)

12771. PAS_chr2-2_0481_OG_M1_M8_s_COPII_normal_ERGL1A_sec_Sec12p_Sar1p_Sec23p_Sec24p_Erv29p_Bet1p_Bos1p_complex Pre budding complex forming for soluble proteins
   H2O + GTP + PAS_chr2-2_0481_OG_M1_M8 => Phosphate + H+ + GDP + PAS_chr2-2_0481_OG_M1_M8_COP_coated  (endoplasmic reticulum)

12772. PAS_chr2-2_0481_OG_M1_M8_s_COPII_normal_ERGL1A_sec_Sec12p_Sar1p_Shl23p_Lst1p_Erv29p_Bet1p_Bos1p_complex Pre budding complex forming for soluble proteins
   H2O + GTP + PAS_chr2-2_0481_OG_M1_M8 => Phosphate + H+ + GDP + PAS_chr2-2_0481_OG_M1_M8_COP_coated  (endoplasmic reticulum)

12773. PAS chr2-2 0481 OG M1 M9 ERAD misfold sec Kar2p complex
   9 ATP + 9 H2O + PAS_chr2-2_0481_OG_M1_M9 => 9 ADP + 9 Phosphate + 9 H+ + PAS_chr2-2_0481_OG_M1_M9_misf  (endoplasmic reticulum)

12774. PAS chr2-2 0481 OG M1 M9 ERAD2B
   PAS_chr2-2_0481_OG_M1_M9_misf => PAS_chr2-2_0481_OG_M1_M9_misf_G1  (endoplasmic reticulum)

12775. PAS_chr2-2_0481_OG_M1_M9_ER demanosylation_s_ERAD3A_sec_Mns1p_complex
   3 H2O + PAS_chr2-2_0481_OG_M1_M9_misf_G1 => 3 D-Mannose + PAS_chr2-2_0481_OG_M1_M9_misf_G2  (endoplasmic reticulum)

12776. PAS_chr2-2_0481_OG_M1_M9_ERNG_FL_NG_Htm1p_Pdi1P complex ER demanosylation
   3 H2O + PAS_chr2-2_0481_OG_M1_M9_misf_G2 => 3 D-Mannose + PAS_chr2-2_0481_OG_M1_M9_misf_G3  (endoplasmic reticulum)